Lactobacillus odoratitofui DSM 19909 = JCM 15043 (Tjmoutinho/Lactobacillus): Phosphonate and phosphinate metabolism
Organism: Secundilactobacillus odoratitofui DSM 19909 = JCM 15043
3 reactions and 3 genes.
The model file names no subsystems; reactions are grouped by the subsystem or pathway that their identifiers have in BiGG, VMH, KEGG or MetaCyc, so a group may be only a fragment of its pathway.

1. CTP:ethanolamine-phosphate cytidylyltransferase, EC 2.7.7.14
   CTP + Ciliatine <=> PPi + H+ + CMPciliatine  (cytosol)
   Genes: 1423776_._3_._peg_._1126

2. (2-Aminoethyl)phosphonate:pyruvate aminotransferase, EC 2.6.1.37
   Pyruvate + Ciliatine <=> L-Alanine + Phosphonoacetaldehyde  (cytosol)
   Genes: 1423776_._3_._peg_._2923

3. 2-Phosphonoacetaldehyde phosphonohydrolase, EC 3.11.1.1
   H2O + Phosphonoacetaldehyde => Phosphate + H+ + Acetaldehyde  (cytosol)
   Genes: 1423776_._3_._peg_._2924

Genes: 1423776_._3_._peg_._1126, 1423776_._3_._peg_._2924, 1423776_._3_._peg_._2923